Shewanella_oneidensis_MR-1_SEED_model (yw595/SEED): Biotin biosynthesis
Organism: Shewanella oneidensis
4 reactions and 4 genes.

- L-Alanine + H+ + Pimeloyl-CoA -> CoA + CO2 + 8-Amino-7-oxononanoate in the cytosol. 6-Carboxyhexanoyl-CoA:L-alanine C-carboxyhexanoyltransferase (EC 2.3.1.47), encoded by peg.2489.
- S-Adenosyl-L-methionine + 8-Amino-7-oxononanoate <-> 7-8-Diaminononanoate + S-Adenosyl-4-methylthio-2-oxobutanoate in the cytosol. S-Adenosyl-L-methionine:8-amino-7-oxononanoate aminotransferase (EC 2.6.1.62), encoded by peg.2492.
- ATP + CO2 + 7-8-Diaminononanoate -> ADP + Phosphate + 3 H+ + Dethiobiotin in the cytosol. 7,8-Diaminononanoate:carbon-dioxide cyclo-ligase (EC 6.3.3.3), encoded by peg.2487.
- PPi + Biotinyl-5-AMP -> ATP + H+ + BIOT in the cytosol. Biotin:CoA ligase (AMP-forming) (EC 6.2.1.11), encoded by peg.198.

Genes: peg.2489, peg.198, peg.2487, peg.2492